Exchange and demand reactions in Yarrowia lipolytica CLIB122
Subsystem of iNL895 (Fxe/biomodels), a genome-scale metabolic model of Yarrowia lipolytica CLIB122. It holds 186 reactions.

Boundary reactions, boundary, enters the system: L-glutamate; FMN; gamma-amino-gamma-cyanobutanoic acid; nicotinate; L-arginine; xanthosine; 9H-xanthine; stearate; hexadecanal; thiamine(1+) monophosphate; L-asparagine; guanosine; (S)-malate; L-glutamine; D-galacturonate; allantoate; D-mannose; lanosterol; uridine; phenethyl acetate; phospholipid; L-glycine; (1->3)-beta-D-glucan; taurine; ergosterol; 4-aminobenzoate; L-glucitol; L-arabinitol; isobutyraldehyde; xylitol; thiamine(1+) diphosphate(1-); (R)-carnitine; thiamine(1+); myristate; 2-methylbutyl acetate; 2'-deoxyguanosine; cytosine; acetaldehyde; (R)-pantothenate; D-fructose; ethanolamine; (S)-lactate; sucrose; carbon dioxide; linoleic acid; S-adenosyl-L-methionine; ethyl acetate; 2-phenylethanol; pectin; L-cysteine; octanoate; citrate(3-); cytidine; melibiose; 2-methylbutanal; isoamylol; (R,R)-2,3-butanediol; D-xylose; isobutyl acetate; L-lysine; formate; thymine; glutathione; urea; 2'-deoxyinosine; 1-(sn-glycero-3-phospho)-1D-myo-inositol; L-arabinose; L-proline; allantoin; NADP(+); tryptophol; glycerol; 2'-deoxyadenosine; D-ribose; maltose; ethanol; 5-formyltetrahydrofolic acid; NMN; L-methionine; alpha,alpha-trehalose; L-alanine; 8-amino-7-oxononanoate; decanoate; 1-acylglycerophosphocholine; L-serine; L-threonine; isoamyl acetate; fecosterol; alpha-D-glucosamine 6-phosphate; episterol; glutathione disulfide; isobutanol; palmitate; 7,8-diaminononanoate; (S)-3-methyl-2-oxopentanoate; uracil; biotin; N,N'-diformyldityrosine; hypoxanthine; (R)-mevalonate; 2-oxoglutarate; L-phenylalanine; D-galactose; riboflavin; S-methyl-L-methionine; L-tyrosine; lignoceric acid; (R)-lactate; glyoxylate; sn-glycero-3-phosphocholine; 2-isopropylmalate; guanine; 2-hydroxybutyric acid; palmitoleate; bicarbonate; D-glucitol; choline; fatty acid; oxaloacetate(2-); putrescine; pyruvate; indol-3-ylacetaldehyde; zymosterol; adenine; L-sorbose; fumarate; 3-methylbutanal; L-leucine; dTTP; folic acid; acetate; 2'-deoxyuridine; glycolaldehyde; 5-aminolevulinate; gamma-aminobutyrate; sulphite; L-aspartate; adenosine; D-arabinose; L-valine; myristoleate; ornithine; adenosine 3',5'-bismonophosphate; spermine; laurate; 2-methylbutanol; L-histidine; succinate; myo-inositol; L-tryptophan.

Boundary reactions, boundary, enters the system: thymidine; spermidine; inosine; oleate; phenylacetaldehyde; L-isoleucine; pyridoxine; deoxycytidine.

Boundary reactions, boundary, both ways: iron(2+); tributyrin; ammonium; sodium; sulphate; decane; hexadecane; D-glucose; phosphate; potassium; oxygen.

Boundary reactions, vacuole, leaves the system: PIB1:phosphatidylinositol 3-phosphate.

Boundary reactions, vacuolar membrane, leaves the system: palmitoylated YEL013W.

Boundary reactions, endoplasmic reticulum, leaves the system: glycan G13046; geranylgeranylated protein with methylated C-terminal; farnesylated protein with methylated C-terminal; O-mannosylated protein; episteryl palmitoleate; lanosteryl palmitoleate.

Boundary reactions, cytoplasm, leaves the system: palmitoylated YBR023C; palmitoylated YDR468C; palmitoylated YAL014C; palmitoylated YAL030W; YHR005C, myristoylated at G2, palmitoylated at C3; biomass.

Boundary reactions, cytoplasm, enters the system: 2',3'-cyclic AMP.

Boundary reactions, cell envelope, leaves the system: 1D-myo-inositol 4,5-bisphosphate:AVO1:AVO2:BIT61:LST8:SLM1:TOR2:TSC11; 1D-myo-inositol 4,5-bisphosphate:AVO1:AVO2:BIT61:LST8:SLM2:TOR2:TSC11.